Pyruvate metabolism in Nakamurella multipartita (strain ATCC 700099 / DSM 44233 / JCM 9543 / Y-104)
Subsystem of Path2Models BMID000000140506, a genome-scale metabolic model of Nakamurella multipartita (strain ATCC 700099 / DSM 44233 / JCM 9543 / Y-104). It holds 43 reactions and 102 genes.
The model assigns no subsystems; reactions are grouped by the KEGG pathway of their KEGG reaction, so a group may be only a fragment of its pathway. Arrows are two-way because the pipeline did not curate directions.

1. Acetyl-CoA:acetyl-CoA C-acetyltransferase, EC 2.3.1.16, 2.3.1.9
   CoA + acetoacetyl-CoA(4-) <-> 2 acetyl-CoA(4-)  (intracellular)
   Genes: Namu_2198 or Namu_4654

2. acetyl-CoA:enzyme N6-(dihydrolipoyl)lysine S-acetyltransferase, EC 2.3.1.12
   dihydrolipoylprotein + acetyl-CoA(4-) <-> CoA + [Dihydrolipoyllysine-residue acetyltransferase] S-acetyldihydrolipoyllysine  (intracellular)
   Genes: Namu_1087 or Namu_2115 or Namu_3320 or Namu_5309 or Namu_0113 or Namu_1088 or Namu_1089 or Namu_1360 or Namu_1865 or Namu_2054 or Namu_3433 or Namu_3434 or Namu_4108 or Namu_4110 or Namu_5310 or Namu_5311

3. R03270, EC 1.2.4.1
   H(+) + [Dihydrolipoyllysine-residue acetyltransferase] S-acetyldihydrolipoyllysine + Thiamine diphosphate <-> 2-Hydroxyethyl-ThPP + Enzyme N6-(lipoyl)lysine  (intracellular)
   Genes: Namu_1088 or Namu_1089 or Namu_2054 or Namu_3433 or Namu_3434 or Namu_4110 or Namu_5310 or Namu_5311 or Namu_0113 or Namu_1087 or Namu_1360 or Namu_1865 or Namu_2115 or Namu_3320 or Namu_4108 or Namu_5309

4. pyruvate:thiamin diphosphate acetaldehydetransferase (decarboxylating), EC 1.2.4.1, 2.2.1.6, 4.1.1.1
   H(+) + H(+) + pyruvate + Thiamine diphosphate <-> CO(2) + 2-Hydroxyethyl-ThPP  (intracellular)
   Genes: Namu_1088 or Namu_1089 or Namu_2054 or Namu_3433 or Namu_3434 or Namu_4110 or Namu_5310 or Namu_5311 or Namu_1466 or Namu_1467 or Namu_2951 or Namu_0113 or Namu_1087 or Namu_1360 or Namu_1865 or Namu_2115 or Namu_3320 or Namu_4108 or Namu_5309 or MetaCyc_GHQL_2082_MONOMER or MetaCyc_GHQL_5435_MONOMER or MetaCyc_GHQL_1108_MONOMER or MetaCyc_GHQL_2144_MONOMER or MetaCyc_GHQL_3348_MONOMER or MetaCyc_GHQL_3462_MONOMER or MetaCyc_GHQL_5352_MONOMER

5. GTP:oxaloacetate carboxy-lyase (adding GTP;phosphoenolpyruvate-forming), EC 4.1.1.32
   H(+) + oxaloacetate + GTP <-> CO(2) + GDP(2-) + phosphoenolpyruvate  (intracellular)
   Genes: Namu_5314 or Namu_4447 or MetaCyc_GHQL_5355_MONOMER

6. ITP:oxaloacetate carboxy-lyase (adding ITP; phosphoenolpyruvate-forming), EC 4.1.1.32, 4.1.1.49
   H(+) + CO(2) + phosphoenolpyruvate + IDP <-> ITP(3-) + oxaloacetate  (intracellular)
   Genes: Namu_5314 or Namu_4447

7. (S)-malate:NAD+ oxidoreductase, EC 1.1.1.299, 1.1.1.37, 1.1.1.38
   H(+) + NADH(2-) + oxaloacetate <-> NAD(+) + (S)-malate  (intracellular)
   Genes: Namu_2256 or Namu_2341

8. (S)-malate hydro-lyase (fumarate-forming), EC 4.2.1.2
   H2O + fumarate(2-) <-> (S)-malate  (intracellular)
   Genes: Namu_4397 or MetaCyc_GHQL_4431_MONOMER

9. (S)-malate:NAD+ oxidoreductase (decarboxylating), EC 1.1.1.38, 1.1.1.39, 1.1.1.40, 4.1.1.3
   NAD(+) + (S)-malate <-> NADH(2-) + CO(2) + pyruvate  (intracellular)
   Genes: Namu_0264 or Namu_1419 or Namu_4139 or MetaCyc_GHQL_2286_MONOMER or MetaCyc_GHQL_2371_MONOMER or MetaCyc_GHQL_267_MONOMER or MetaCyc_GHQL_1319_MONOMER or MetaCyc_GHQL_1436_MONOMER or MetaCyc_GHQL_4173_MONOMER

10. phosphate:oxaloacetate carboxy-lyase (adding phosphate;phosphoenolpyruvate-forming), EC 4.1.1.31
   H(+) + oxaloacetate + phosphate <-> CO(2) + H2O + phosphoenolpyruvate  (intracellular)
   Genes: Namu_4447 or Namu_5314

11. pyruvate:ubiquinone oxidoreductase, EC 1.2.5.1
   H2O + pyruvate + Ubiquinone <-> CO(2) + acetate + Ubiquinol  (intracellular)
   Genes: Namu_1982 or Namu_3686

12. Acetaldehyde:NAD+ oxidoreductase, EC 1.17.1.4, 1.2.1.18, 1.2.1.19, 1.2.1.21, 1.2.1.22, 1.2.1.24, 1.2.1.28, 1.2.1.3, 1.2.1.31, 1.2.1.32, 1.2.1.36, 1.2.1.39, 1.2.1.41, 1.2.1.46, 1.2.1.47, 1.2.1.48, 1.2.1.5, 1.2.1.69, 1.2.1.8, 1.5.1.12
   H2O + acetaldehyde + NAD(+) <-> 2 H(+) + NADH(2-) + acetate  (intracellular)
   Genes: Namu_1779 or MetaCyc_GHQL_2142_MONOMER or MetaCyc_GHQL_2374_MONOMER or MetaCyc_GHQL_2515_MONOMER or MetaCyc_GHQL_4935_MONOMER or MetaCyc_GHQL_4977_MONOMER or MetaCyc_GHQL_5000_MONOMER

13. ATP:acetate phosphotransferase, EC 2.7.2.1, 2.7.2.15
   acetyl phosphate(2-) + ADP <-> acetate + ATP  (intracellular)
   Genes: Namu_0580 or MetaCyc_GHQL_587_MONOMER

14. ATP:acetate adenylyltransferase, EC 6.2.1.1
   H(+) + acetate + ATP <-> diphosphate(3-) + acetyl AMP  (intracellular)
   Genes: Namu_0701 or Namu_0726

15. acetyl adenylate:CoA acetyltransferase, EC 6.2.1.1
   H(+) + AMP + acetyl-CoA(4-) <-> CoA + acetyl AMP  (intracellular)
   Genes: Namu_0701 or Namu_0726

16. ATP:pyruvate,phosphate phosphotransferase, EC 2.7.9.1
   pyruvate + ATP + phosphate <-> H(+) + diphosphate(3-) + AMP + phosphoenolpyruvate  (intracellular)
   Genes: Namu_2357 or Namu_4080 or MetaCyc_GHQL_4111_MONOMER

17. ATP:pyruvate 2-O-phosphotransferase, EC 2.7.1.40
   pyruvate + ATP <-> H(+) + ADP + phosphoenolpyruvate  (intracellular)
   Genes: Namu_1766 or Namu_3070 or Namu_1498 or Namu_0620 or Namu_1713 or MetaCyc_GHQL_1788_MONOMER or MetaCyc_GHQL_3099_MONOMER

18. ATP:pyruvate,water phosphotransferase, EC 2.7.9.2
   H2O + pyruvate + ATP <-> 2 H(+) + AMP + phosphoenolpyruvate + phosphate  (intracellular)
   Genes: Namu_0620 or Namu_1713 or Namu_1766 or Namu_3070 or MetaCyc_GHQL_627_MONOMER

19. NTP:pyruvate O2-phosphotransferase, EC 2.7.1.40
   pyruvate + ribonucleoside triphosphate <-> ribonucleoside diphosphate + phosphoenolpyruvate  (intracellular)
   Genes: Namu_1766 or Namu_3070 or Namu_0620 or Namu_1713

20. ATP:oxaloacetate carboxy-lyase (transphosphorylating;phosphoenolpyruvate-forming), EC 4.1.1.49
   CO(2) + ADP + phosphoenolpyruvate <-> ATP + oxaloacetate  (intracellular)
   Genes: Namu_4447 or Namu_5314

21. Pyruvate:carbon-dioxide ligase (ADP-forming), EC 6.4.1.1
   pyruvate + ATP + bicarbonate <-> H(+) + oxaloacetate + ADP + phosphate  (intracellular)
   Genes: Namu_1877 or MetaCyc_GHQL_1904_MONOMER

22. (S)-Lactate:oxaloacetate oxidoreductase, EC 1.1.99.7
   pyruvate + (S)-malate <-> (S)-lactate + oxaloacetate  (intracellular)
   Genes: Namu_0206 or Namu_0776 or Namu_5297

23. (S)-Lactate:NAD+ oxidoreductase, EC 1.1.1.27
   H(+) + NADH(2-) + pyruvate <-> (S)-lactate + NAD(+)  (intracellular)
   Genes: Namu_0206 or Namu_0776 or Namu_5297 or MetaCyc_GHQL_209_MONOMER or MetaCyc_GHQL_2371_MONOMER

24. (S)-Lactate:ferricytochrome-c 2-oxidoreductase, EC 1.1.2.3
   2 H(+) + pyruvate + 2 ferrocytochrome c <-> (S)-lactate + 2 ferricytochrome c  (intracellular)
   Genes: Namu_0776 or Namu_5297 or Namu_0206

25. (S)-lactaldehyde:NAD+ oxidoreductase, EC 1.2.1.-, 1.2.1.21, 1.2.1.22
   H2O + (S)-lactaldehyde + NAD(+) <-> 2 H(+) + NADH(2-) + (S)-lactate  (intracellular)

26. enzyme N6-(dihydrolipoyl)lysine:NAD+ oxidoreductase, EC 1.8.1.4
   H(+) + NADH(2-) + Enzyme N6-(lipoyl)lysine <-> dihydrolipoylprotein + NAD(+)  (intracellular)
   Genes: Namu_0113 or Namu_1360 or Namu_1865 or Namu_4108 or Namu_1864 or Namu_5377 or Namu_5378 or Namu_2114 or Namu_1087 or Namu_1088 or Namu_1089 or Namu_2054 or Namu_2115 or Namu_3320 or Namu_3433 or Namu_3434 or Namu_4110 or Namu_5309 or Namu_5310 or Namu_5311

27. acetaldehyde:NAD+ oxidoreductase (CoA-acetylating), EC 1.2.1.10
   H(+) + NADH(2-) + acetyl-CoA(4-) <-> CoA + acetaldehyde + NAD(+)  (intracellular)
   Genes: Namu_3211 or Namu_4082 or MetaCyc_GHQL_2142_MONOMER or MetaCyc_GHQL_2374_MONOMER or MetaCyc_GHQL_2515_MONOMER or MetaCyc_GHQL_4935_MONOMER or MetaCyc_GHQL_4977_MONOMER or MetaCyc_GHQL_5000_MONOMER or MetaCyc_GHQL_4113_MONOMER

28. Acetaldehyde:NADP+ oxidoreductase, EC 1.2.1.3, 1.2.1.4, 1.2.1.5
   H2O + NADP(+) + acetaldehyde <-> 2 H(+) + acetate + NADPH  (intracellular)
   Genes: Namu_1779

29. Acetyl phosphate phosphohydrolase, EC 3.6.1.7
   H2O + acetyl phosphate(2-) <-> H(+) + acetate + phosphate  (intracellular)
   Genes: Namu_1888

30. diphosphate:acetate phosphotransferase, EC 2.7.2.12
   acetyl phosphate(2-) + phosphate <-> diphosphate(3-) + acetate  (intracellular)
   Genes: Namu_0580

31. Acetate:CoA ligase (ADP-forming), EC 6.2.1.13
   CoA + acetate + ATP <-> acetyl-CoA(4-) + ADP + phosphate  (intracellular)
   Genes: Namu_0701 or Namu_0726

32. acetyl-CoA:3-methyl-2-oxobutanoate C-acetyltransferase (thioester-hydrolysing, carboxymethyl-forming), EC 2.3.3.13, 4.1.3.12
   H2O + acetyl-CoA(4-) + 3-methyl-2-oxobutanoate <-> H(+) + CoA + (2S)-2-isopropylmalate(2-)  (intracellular)
   Genes: Namu_0690 or Namu_1473 or MetaCyc_GHQL_699_MONOMER

33. acetyl-CoA:phosphate acetyltransferase, EC 2.3.1.8
   CoA + acetyl phosphate(2-) <-> acetyl-CoA(4-) + phosphate  (intracellular)
   Genes: Namu_0579 or MetaCyc_GHQL_586_MONOMER

34. Acetyl-CoA:formate C-acetyltransferase, EC 1.97.1.4, 2.3.1.54
   CoA + pyruvate <-> acetyl-CoA(4-) + formate  (intracellular)
   Genes: Namu_3208 or Namu_0113 or Namu_1087 or Namu_1088 or Namu_1089 or Namu_1360 or Namu_1865 or Namu_2054 or Namu_2115 or Namu_3320 or Namu_3433 or Namu_3434 or Namu_4108 or Namu_4110 or Namu_5309 or Namu_5310 or Namu_5311 or MetaCyc_GHQL_3236_MONOMER

35. acetyl-CoA:glyoxylate C-acetyltransferase (thioester-hydrolysing, carboxymethyl-forming), EC 2.3.3.9, 4.1.3.2
   H2O + acetyl-CoA(4-) + glyoxylate <-> H(+) + CoA + (S)-malate  (intracellular)
   Genes: Namu_0248 or Namu_0998 or MetaCyc_GHQL_251_MONOMER or MetaCyc_GHQL_270_MONOMER or MetaCyc_GHQL_1013_MONOMER

36. (S)-malate:NADP+ oxidoreductase, EC 1.1.1.299, 1.1.1.82
   H(+) + oxaloacetate + NADPH <-> NADP(+) + (S)-malate  (intracellular)
   Genes: Namu_2256 or Namu_2341 or MetaCyc_GHQL_2286_MONOMER or MetaCyc_GHQL_2371_MONOMER

37. (S)-Malate:NADP+ oxidoreductase(oxaloacetate-decarboxylating), EC 1.1.1.38, 1.1.1.39, 1.1.1.40, 4.1.1.3
   CO(2) + pyruvate + NADPH <-> NADP(+) + (S)-malate  (intracellular)
   Genes: MetaCyc_GHQL_2286_MONOMER or MetaCyc_GHQL_2371_MONOMER

38. Acetyl-CoA:carbon-dioxide ligase (ADP-forming), EC 6.4.1.2
   H(+) + malonyl-CoA(5-) + ADP + phosphate <-> acetyl-CoA(4-) + ATP + bicarbonate  (intracellular)
   Genes: Namu_4804 or Namu_4233

39. pyruvate:ferredoxin 2-oxidoreductase (CoA-acetylating), EC 1.2.7.-, 1.2.7.1
   H(+) + CO(2) + reduced ferredoxin + acetyl-CoA(4-) <-> CoA + oxidized ferredoxin + pyruvate  (intracellular)
   Genes: Namu_0113 or Namu_1087 or Namu_1088 or Namu_1089 or Namu_1360 or Namu_1865 or Namu_2054 or Namu_2115 or Namu_3208 or Namu_3320 or Namu_3433 or Namu_3434 or Namu_4108 or Namu_4110 or Namu_5309 or Namu_5310 or Namu_5311

40. oxaloacetate carboxy-lyase (pyruvate-forming), EC 1.1.1.38, 1.1.1.40, 4.1.1.-, 4.1.1.3
   H(+) + oxaloacetate <-> CO(2) + pyruvate  (intracellular)
   Genes: Namu_1877

41. (R)-Lactate:NAD+ oxidoreductase, EC 1.1.1.28
   H(+) + NADH(2-) + pyruvate <-> (R)-lactate + NAD(+)  (intracellular)

42. (R)-Lactaldehyde:NAD+ 2-oxidoreductase, EC 1.2.1.21, 1.2.1.23
   H2O + NAD(+) + (R)-lactaldehyde <-> 2 H(+) + NADH(2-) + (R)-lactate  (intracellular)

43. Succinate:ubiquinone oxidoreductase, EC 1.3.5.1
   succinate(2-) + Ubiquinone <-> Ubiquinol + fumarate(2-)  (intracellular)
   Genes: Namu_1308 or Namu_1309 or Namu_1310 or Namu_1311 or Namu_4026 or Namu_4027